Biosynthesis of secondary metabolites - Amycolatopsis keratiniphila (part 1 of 3)
KEGG pathway aoi01110
Organism: Amycolatopsis keratiniphila (Prokaryotes > Bacteria > Actinomycetota > Amycolatopsis)
Projected from a reference pathway through KEGG orthologs, so not all of it need apply to this organism.
Class: Pathway map

Valine/isoleucine biosynthesis, pyruvate => valine / 2-oxobutanoate => isoleucine (module M00019, complete in this genome):
1. Pyruvate <=> (S)-2-Acetolactate. (S)-2-Acetolactate + CO2 <=> 2 Pyruvate (R00226, EC 2.2.1.6). Catalysed by acetolactate synthase I/II/III large subunit: ilvB (AORI_0384), ilvB (AORI_2608), ilvB (AORI_6238), ilvB (AORI_6690), ilvB (AORI_6717); acetolactate synthase I/III small subunit: ilvH (AORI_6237).
2. (S)-2-Acetolactate <=> 3-Hydroxy-3-methyl-2-oxobutanoic acid (R05071, EC 1.1.1.86). Catalysed by ketol-acid reductoisomerase: ilvC (AORI_6236).
3. 3-Hydroxy-3-methyl-2-oxobutanoic acid <=> (R)-2,3-Dihydroxy-3-methylbutanoate. (R)-2,3-Dihydroxy-3-methylbutanoate + NADP+ <=> 3-Hydroxy-3-methyl-2-oxobutanoic acid + NADPH + H+ (R04440, EC 1.1.1.86). Catalysed by ketol-acid reductoisomerase: ilvC.
Alternative to steps 2-3: (S)-2-Acetolactate => (R)-2,3-Dihydroxy-3-methylbutanoate. (R)-2,3-Dihydroxy-3-methylbutanoate + NADP+ <=> (S)-2-Acetolactate + NADPH + H+ (R04439, EC 1.1.1.86). Catalysed by ketol-acid reductoisomerase: ilvC.
4. (R)-2,3-Dihydroxy-3-methylbutanoate <=> 3-Methyl-2-oxobutanoic acid. (R)-2,3-Dihydroxy-3-methylbutanoate <=> 3-Methyl-2-oxobutanoic acid + H2O (R04441, EC 4.2.1.9). Catalysed by dihydroxy-acid dehydratase: ilvD (AORI_3599), ilvD (AORI_6240).
5. 3-Methyl-2-oxobutanoic acid <=> L-Valine. L-Valine + 2-Oxoglutarate <=> 3-Methyl-2-oxobutanoic acid + L-Glutamate (R01214, EC 2.6.1.42). Catalysed by branched-chain amino acid aminotransferase: ilvE (AORI_5751).
6. New starting compound: 2-Oxobutanoate <=> (S)-2-Aceto-2-hydroxybutanoate. Pyruvate + 2-Oxobutanoate <=> (S)-2-Aceto-2-hydroxybutanoate + CO2 (R08648, EC 2.2.1.6). Catalysed by acetolactate synthase I/II/III large subunit: ilvB; acetolactate synthase I/III small subunit: ilvH.
7. (S)-2-Aceto-2-hydroxybutanoate <=> (R)-3-Hydroxy-3-methyl-2-oxopentanoate (R05069, EC 1.1.1.86). Catalysed by ketol-acid reductoisomerase: ilvC.
8. (R)-3-Hydroxy-3-methyl-2-oxopentanoate <=> (R)-2,3-Dihydroxy-3-methylpentanoate. (R)-2,3-Dihydroxy-3-methylpentanoate + NADP+ <=> (R)-3-Hydroxy-3-methyl-2-oxopentanoate + NADPH + H+ (R05068, EC 1.1.1.86). Catalysed by ketol-acid reductoisomerase: ilvC.
9. (R)-2,3-Dihydroxy-3-methylpentanoate <=> (S)-3-Methyl-2-oxopentanoic acid. (R)-2,3-Dihydroxy-3-methylpentanoate <=> (S)-3-Methyl-2-oxopentanoic acid + H2O (R05070, EC 4.2.1.9). Catalysed by dihydroxy-acid dehydratase: ilvD.
10. (S)-3-Methyl-2-oxopentanoic acid <=> L-Isoleucine. L-Isoleucine + 2-Oxoglutarate <=> (S)-3-Methyl-2-oxopentanoic acid + L-Glutamate (R02199, EC 2.6.1.42). Catalysed by branched-chain amino acid aminotransferase: ilvE.

Histidine biosynthesis, PRPP => histidine (module M00026, complete in this genome):
1. 5-Phospho-alpha-D-ribose 1-diphosphate <=> 1-(5-Phospho-D-ribosyl)-ATP. 1-(5-Phospho-D-ribosyl)-ATP + Diphosphate <=> ATP + 5-Phospho-alpha-D-ribose 1-diphosphate (R01071, EC 2.4.2.17). Catalysed by ATP phosphoribosyltransferase: hisG (AORI_3805).
2. 1-(5-Phospho-D-ribosyl)-ATP <=> Phosphoribosyl-AMP. 1-(5-Phospho-D-ribosyl)-ATP + H2O <=> Phosphoribosyl-AMP + Diphosphate (R04035, EC 3.6.1.31). Catalysed by phosphoribosyl-ATP pyrophosphohydrolase: hisE (AORI_3804).
3. Phosphoribosyl-AMP <=> 5-(5-Phospho-D-ribosylaminoformimino)-1-(5-phosphoribosyl)-imidazole-4-carboxamide. Phosphoribosyl-AMP + H2O <=> 5-(5-Phospho-D-ribosylaminoformimino)-1-(5-phosphoribosyl)-imidazole-4-carboxamide (R04037, EC 3.5.4.19). Catalysed by phosphoribosyl-AMP cyclohydrolase: hisI (AORI_5640).
4. 5-(5-Phospho-D-ribosylaminoformimino)-1-(5-phosphoribosyl)-imidazole-4-carboxamide <=> N-(5'-Phospho-D-1'-ribulosylformimino)-5-amino-1-(5''-phospho-D-ribosyl)-4-imidazolecarboxamide (R04640, EC 5.3.1.16). Catalysed by phosphoribosyl isomerase A: hisA (AORI_5653).
5. N-(5'-Phospho-D-1'-ribulosylformimino)-5-amino-1-(5''-phospho-D-ribosyl)-4-imidazolecarboxamide <=> D-erythro-1-(Imidazol-4-yl)glycerol 3-phosphate. N-(5'-Phospho-D-1'-ribulosylformimino)-5-amino-1-(5''-phospho-D-ribosyl)-4-imidazolecarboxamide + L-Glutamine <=> D-erythro-1-(Imidazol-4-yl)glycerol 3-phosphate + 1-(5'-Phosphoribosyl)-5-amino-4-imidazolecarboxamide + L-Glutamate (R04558, EC 4.3.2.10). Catalysed by imidazole glycerol-phosphate synthase subunit HisF: hisF (AORI_5642); imidazole glycerol-phosphate synthase subunit HisH: hisH (AORI_5654).
6. D-erythro-1-(Imidazol-4-yl)glycerol 3-phosphate <=> 3-(Imidazol-4-yl)-2-oxopropyl phosphate. D-erythro-1-(Imidazol-4-yl)glycerol 3-phosphate <=> 3-(Imidazol-4-yl)-2-oxopropyl phosphate + H2O (R03457, EC 4.2.1.19). Catalysed by imidazoleglycerol-phosphate dehydratase: hisB (AORI_5671).
7. 3-(Imidazol-4-yl)-2-oxopropyl phosphate <=> L-Histidinol phosphate. L-Histidinol phosphate + 2-Oxoglutarate <=> 3-(Imidazol-4-yl)-2-oxopropyl phosphate + L-Glutamate (R03243, EC 2.6.1.9). Catalysed by histidinol-phosphate aminotransferase: hisC (AORI_0295), hisC (AORI_1681), hisC (AORI_5672).
8. L-Histidinol phosphate <=> L-Histidinol. L-Histidinol phosphate + H2O <=> L-Histidinol + Orthophosphate (R03013, EC 3.1.3.15). Catalysed by histidinol-phosphatase: suhB (AORI_0963).
9. L-Histidinol <=> L-Histidinal. L-Histidinol + NAD+ <=> L-Histidinal + NADH + H+ (R03012, EC 1.1.1.23). Catalysed by histidinol dehydrogenase: hisD (AORI_5673).
10. L-Histidinal <=> L-Histidine. L-Histidinal + H2O + NAD+ <=> L-Histidine + NADH + H+ (R01163, EC 1.1.1.23). Catalysed by histidinol dehydrogenase: hisD.

C5 isoprenoid biosynthesis, non-mevalonate pathway (module M00096, complete in this genome):
1. D-Glyceraldehyde 3-phosphate + Pyruvate <=> 1-Deoxy-D-xylulose 5-phosphate. Pyruvate + D-Glyceraldehyde 3-phosphate <=> 1-Deoxy-D-xylulose 5-phosphate + CO2 (R05636, EC 2.2.1.7). Catalysed by 1-deoxy-D-xylulose-5-phosphate synthase: dxs (AORI_2603).
2. 1-Deoxy-D-xylulose 5-phosphate <=> 2-C-Methyl-D-erythritol 4-phosphate. 2-C-Methyl-D-erythritol 4-phosphate + NADP+ <=> 1-Deoxy-D-xylulose 5-phosphate + NADPH + H+ (R05688, EC 1.1.1.267). Catalysed by 1-deoxy-D-xylulose-5-phosphate reductoisomerase: dxr (AORI_5862).
3. 2-C-Methyl-D-erythritol 4-phosphate <=> 4-(Cytidine 5'-diphospho)-2-C-methyl-D-erythritol. 2-C-Methyl-D-erythritol 4-phosphate + CTP <=> 4-(Cytidine 5'-diphospho)-2-C-methyl-D-erythritol + Diphosphate (R05633, EC 2.7.7.60). Catalysed by 2-C-methyl-D-erythritol 4-phosphate cytidylyltransferase: ispD (AORI_5749), ispD (AORI_7436).
4. 4-(Cytidine 5'-diphospho)-2-C-methyl-D-erythritol <=> 2-Phospho-4-(cytidine 5'-diphospho)-2-C-methyl-D-erythritol. 4-(Cytidine 5'-diphospho)-2-C-methyl-D-erythritol + ATP <=> 2-Phospho-4-(cytidine 5'-diphospho)-2-C-methyl-D-erythritol + ADP (R05634, EC 2.7.1.148). Catalysed by 4-diphosphocytidyl-2-C-methyl-D-erythritol kinase: ispE (AORI_7036).
5. 2-Phospho-4-(cytidine 5'-diphospho)-2-C-methyl-D-erythritol <=> 2-C-Methyl-D-erythritol 2,4-cyclodiphosphate. 2-Phospho-4-(cytidine 5'-diphospho)-2-C-methyl-D-erythritol <=> 2-C-Methyl-D-erythritol 2,4-cyclodiphosphate + CMP (R05637, EC 4.6.1.12). Catalysed by 2-C-methyl-D-erythritol 2,4-cyclodiphosphate synthase: ispF (AORI_7437).
6. 2-C-Methyl-D-erythritol 2,4-cyclodiphosphate <=> 1-Hydroxy-2-methyl-2-butenyl 4-diphosphate. 2-C-Methyl-D-erythritol 2,4-cyclodiphosphate + 2 Reduced ferredoxin <=> 1-Hydroxy-2-methyl-2-butenyl 4-diphosphate + H2O + 2 Oxidized ferredoxin (R08689, EC 1.17.7.1). Catalysed by (E)-4-hydroxy-3-methylbut-2-enyl-diphosphate synthase: gcpE (AORI_5860). Alternatively: 1-Hydroxy-2-methyl-2-butenyl 4-diphosphate + H2O + Oxidized flavodoxin <=> 2-C-Methyl-D-erythritol 2,4-cyclodiphosphate + Reduced flavodoxin (R10859, EC 1.17.7.3). Catalysed by (E)-4-hydroxy-3-methylbut-2-enyl-diphosphate synthase: gcpE.
7. 1-Hydroxy-2-methyl-2-butenyl 4-diphosphate <=> Isopentenyl diphosphate. 1-Hydroxy-2-methyl-2-butenyl 4-diphosphate + 2 Reduced ferredoxin + 2 H+ <=> Isopentenyl diphosphate + 2 Oxidized ferredoxin + H2O (R05884, EC 1.17.7.4). Catalysed by 4-hydroxy-3-methylbut-2-en-1-yl diphosphate reductase: lytB (AORI_6876).
8. Isopentenyl diphosphate <=> Dimethylallyl diphosphate (R01123, EC 5.3.3.2). Catalysed by isopentenyl-diphosphate Delta-isomerase: idi (AORI_7741).

Siroheme biosynthesis, glutamyl-tRNA => siroheme (module M00846, complete in this genome):
1. L-Glutamyl-tRNA(Glu) <=> (S)-4-Amino-5-oxopentanoate. L-Glutamyl-tRNA(Glu) + NADPH + H+ <=> (S)-4-Amino-5-oxopentanoate + tRNA(Glu) + NADP+ (R04109, EC 1.2.1.70). Catalysed by glutamyl-tRNA reductase: hemA (AORI_0483).
2. (S)-4-Amino-5-oxopentanoate <=> 5-Aminolevulinate. 5-Aminolevulinate <=> (S)-4-Amino-5-oxopentanoate (R02272, EC 5.4.3.8). Catalysed by glutamate-1-semialdehyde 2,1-aminomutase: hemL (AORI_0493), hemL (AORI_0569).
3. 5-Aminolevulinate <=> Porphobilinogen. 2 5-Aminolevulinate <=> Porphobilinogen + 2 H2O (R00036, EC 4.2.1.24). Catalysed by porphobilinogen synthase: hemB (AORI_0488).
4. Porphobilinogen <=> Hydroxymethylbilane. 4 Porphobilinogen + H2O <=> Hydroxymethylbilane + 4 Ammonia (R00084, EC 2.5.1.61). Catalysed by hydroxymethylbilane synthase: hemC (AORI_0484).
5. Hydroxymethylbilane <=> Uroporphyrinogen III. Hydroxymethylbilane <=> Uroporphyrinogen III + H2O (R03165, EC 4.2.1.75). Catalysed by uroporphyrinogen-III synthase: hemD (AORI_1115), hemD (AORI_1120); uroporphyrinogen III methyltransferase / synthase: cobA (AORI_0485).
6. Uroporphyrinogen III <=> Precorrin 2. 2 S-Adenosyl-L-methionine + Uroporphyrinogen III <=> 2 S-Adenosyl-L-homocysteine + Precorrin 2 (R03194, EC 2.1.1.107). Catalysed by uroporphyrin-III C-methyltransferase / precorrin-2 dehydrogenase / sirohydrochlorin ferrochelatase: cysG (AORI_3713); uroporphyrinogen III methyltransferase / synthase: cobA.
7. Precorrin 2 <=> Sirohydrochlorin. Precorrin 2 + NAD+ <=> Sirohydrochlorin + NADH + H+ (R03947, EC 1.3.1.76). Catalysed by uroporphyrin-III C-methyltransferase / precorrin-2 dehydrogenase / sirohydrochlorin ferrochelatase: cysG.
8. Sirohydrochlorin <=> Siroheme. Siroheme + 2 H+ <=> Fe2+ + Sirohydrochlorin (R02864, EC 4.99.1.4). Catalysed by uroporphyrin-III C-methyltransferase / precorrin-2 dehydrogenase / sirohydrochlorin ferrochelatase: cysG.

Glyoxylate cycle (module M00012, complete in this genome):
1. Acetyl-CoA + Oxaloacetate <=> Citrate. Citrate + CoA <=> Acetyl-CoA + H2O + Oxaloacetate (R00351, EC 2.3.3.1). Catalysed by citrate synthase: gltA (AORI_7199), gltA (AORI_7233).
2. Citrate <=> cis-Aconitate. Citrate <=> cis-Aconitate + H2O (R01325, EC 4.2.1.3). Catalysed by aconitate hydratase: acnA (AORI_3764).
3. cis-Aconitate <=> Isocitrate. Isocitrate <=> cis-Aconitate + H2O (R01900, EC 4.2.1.3). Catalysed by aconitate hydratase: acnA.
4. Isocitrate <=> Glyoxylate. Isocitrate <=> Succinate + Glyoxylate (R00479, EC 4.1.3.1). Catalysed by isocitrate/methylisocitrate lyase: aceA (AORI_6277).
5. Acetyl-CoA + Glyoxylate <=> (S)-Malate. (S)-Malate + CoA <=> Acetyl-CoA + H2O + Glyoxylate (R00472, EC 2.3.3.9). Catalysed by malate synthase: aceB (AORI_5965), aceB (AORI_6276).
6. (S)-Malate <=> Oxaloacetate. (S)-Malate + NAD+ <=> Oxaloacetate + NADH + H+ (R00342, EC 1.1.1.37). Catalysed by malate dehydrogenase: mdh (AORI_4095).

Threonine biosynthesis, aspartate => homoserine => threonine (module M00018, complete in this genome):
1. L-Aspartate <=> 4-Phospho-L-aspartate. ATP + L-Aspartate <=> ADP + 4-Phospho-L-aspartate (R00480, EC 2.7.2.4). Catalysed by aspartate kinase: lysC (AORI_4036), lysC (AORI_7655).
2. 4-Phospho-L-aspartate <=> L-Aspartate 4-semialdehyde. L-Aspartate 4-semialdehyde + Orthophosphate + NADP+ <=> 4-Phospho-L-aspartate + NADPH + H+ (R02291, EC 1.2.1.11). Catalysed by aspartate-semialdehyde dehydrogenase: asd (AORI_7654).
3. L-Aspartate 4-semialdehyde <=> L-Homoserine. L-Homoserine + NAD+ <=> L-Aspartate 4-semialdehyde + NADH + H+ (R01773, EC 1.1.1.3). Catalysed by homoserine dehydrogenase: AORI_6586. Alternatively: L-Homoserine + NADP+ <=> L-Aspartate 4-semialdehyde + NADPH + H+ (R01775, EC 1.1.1.3). Catalysed by homoserine dehydrogenase: AORI_6586.
4. L-Homoserine <=> O-Phospho-L-homoserine. ATP + L-Homoserine <=> ADP + O-Phospho-L-homoserine (R01771, EC 2.7.1.39). Catalysed by homoserine kinase: thrB (AORI_6584).
5. O-Phospho-L-homoserine <=> L-Threonine. O-Phospho-L-homoserine + H2O <=> L-Threonine + Orthophosphate (R01466, EC 4.2.3.1). Catalysed by threonine synthase: thrC (AORI_2019), thrC (AORI_6585).

Lycopene biosynthesis, geranylgeranyl-PP => lycopene (module M00097, complete in this genome):
1. Geranylgeranyl diphosphate <=> Prephytoene diphosphate. 2 Geranylgeranyl diphosphate <=> Diphosphate + Prephytoene diphosphate (R02065, EC 2.5.1.32). Catalysed by 15-cis-phytoene synthase: crtB (AORI_1554), crtB (AORI_2309).
2. Prephytoene diphosphate <=> 15-cis-Phytoene. Prephytoene diphosphate <=> Diphosphate + 15-cis-Phytoene (R04218, EC 2.5.1.32). Catalysed by 15-cis-phytoene synthase: crtB.
3. 15-cis-Phytoene <=> 15,9'-dicis-Phytofluene. Reaction R09653. No gene is listed for this step.
4. 15,9'-dicis-Phytofluene <=> 9,15,9'-tricis-zeta-Carotene. Reaction R09654. No gene is listed for this step.
5. 9,15,9'-tricis-zeta-Carotene <=> 9,9'-dicis-zeta-Carotene. Reaction R09655. No gene is listed for this step.
6. 9,9'-dicis-zeta-Carotene <=> 7,9,9'-tricis-Neurosporene. Reaction R09656. No gene is listed for this step.
7. 7,9,9'-tricis-Neurosporene <=> 7,9,7',9'-tetracis-Lycopene. Reaction R09658. No gene is listed for this step.
8. 7,9,7',9'-tetracis-Lycopene <=> Lycopene. Reaction R07512. No gene is listed for this step.
9. From the product of step 2: 15-cis-Phytoene <=> all-trans-Phytofluene. 15-cis-Phytoene + Acceptor <=> all-trans-Phytofluene + Reduced acceptor (R09692, EC 1.3.99.28, 1.3.99.29, 1.3.99.31). Catalysed by phytoene desaturase: crtI (AORI_1555), crtI (AORI_2310).
10. all-trans-Phytofluene <=> all-trans-zeta-Carotene. all-trans-Phytofluene + Acceptor <=> all-trans-zeta-Carotene + Reduced acceptor (R04787, EC 1.3.99.28, 1.3.99.29, 1.3.99.31). Catalysed by phytoene desaturase: crtI.
11. all-trans-zeta-Carotene <=> all-trans-Neurosporene. all-trans-zeta-Carotene + Reduced acceptor + Oxygen <=> all-trans-Neurosporene + 2 H2O + Acceptor (R04798, EC 1.3.99.26, 1.3.99.28, 1.3.99.31). Catalysed by phytoene desaturase: crtI.
12. all-trans-Neurosporene <=> Lycopene. all-trans-Neurosporene + Reduced acceptor + Oxygen <=> Lycopene + Acceptor + 2 H2O (R04800, EC 1.3.99.26, 1.3.99.31). Catalysed by phytoene desaturase: crtI.

Ornithine-ammonia cycle (module M00978, complete in this genome):
1. Ammonia <=> L-Glutamine. ATP + L-Glutamate + Ammonia <=> ADP + Orthophosphate + L-Glutamine (R00253, EC 6.3.1.2). Catalysed by glutamine synthetase: glnA (AORI_1217), glnA (AORI_1225), glnA (AORI_4734), glnA (AORI_5631), glnA (AORI_6067).
2. L-Glutamine <=> Carbamoyl phosphate. 2 ATP + L-Glutamine + HCO3- + H2O <=> 2 ADP + Orthophosphate + L-Glutamate + Carbamoyl phosphate (R00575, EC 6.3.5.5). Catalysed by carbamoyl-phosphate synthase large subunit: carB (AORI_2745); carbamoyl-phosphate synthase small subunit: carA (AORI_2744).
3. Carbamoyl phosphate <=> L-Citrulline. Carbamoyl phosphate + L-Ornithine <=> Orthophosphate + L-Citrulline (R01398, EC 2.1.3.3). Catalysed by ornithine carbamoyltransferase: argF (AORI_4008), argF (AORI_5055).
4. L-Citrulline <=> N-(L-Arginino)succinate. ATP + L-Citrulline + L-Aspartate <=> AMP + Diphosphate + N-(L-Arginino)succinate (R01954, EC 6.3.4.5). Catalysed by argininosuccinate synthase: argG (AORI_2154).
5. N-(L-Arginino)succinate <=> L-Arginine. N-(L-Arginino)succinate <=> Fumarate + L-Arginine (R01086, EC 4.3.2.1). Catalysed by argininosuccinate lyase: argH (AORI_5052), argH (AORI_5324).
6. L-Arginine <=> CO2 + Ammonia. L-Arginine + 2 H2O <=> L-Ornithine + CO2 + 2 Ammonia (R13308, EC 3.5.3.27). Catalysed by arginine dihydrolase: AORI_0550, AORI_3165.

Leucine biosynthesis, 2-oxoisovalerate => 2-oxoisocaproate (module M00432, complete in this genome):
1. 3-Methyl-2-oxobutanoic acid + Acetyl-CoA <=> alpha-Isopropylmalate. alpha-Isopropylmalate + CoA <=> Acetyl-CoA + 3-Methyl-2-oxobutanoic acid + H2O (R01213, EC 2.3.3.13). Catalysed by 2-isopropylmalate synthase: leuA (AORI_6224), leuA (AORI_7664).
2. alpha-Isopropylmalate <=> (2R,3S)-3-Isopropylmalate. alpha-Isopropylmalate <=> 2-Isopropylmaleate + H2O (R03968, EC 4.2.1.33). Catalysed by 3-isopropylmalate/(R)-2-methylmalate dehydratase large subunit: leuC (AORI_6146); 3-isopropylmalate/(R)-2-methylmalate dehydratase small subunit: leuD (AORI_6145). Then: (2R,3S)-3-Isopropylmalate <=> 2-Isopropylmaleate + H2O (R04001, EC 4.2.1.33). Catalysed by 3-isopropylmalate/(R)-2-methylmalate dehydratase large subunit: leuC; 3-isopropylmalate/(R)-2-methylmalate dehydratase small subunit: leuD.
3. (2R,3S)-3-Isopropylmalate => 4-Methyl-2-oxopentanoate. (2R,3S)-3-Isopropylmalate + NAD+ <=> (2S)-2-Isopropyl-3-oxosuccinate + NADH + H+ (R04426, EC 1.1.1.85). Catalysed by 3-isopropylmalate dehydrogenase: leuB (AORI_6225). Then: 4-Methyl-2-oxopentanoate + CO2 <=> (2S)-2-Isopropyl-3-oxosuccinate (R01652). Non-enzymatic.

dTDP-L-Rha biosynthesis, Glc-1P => dTDP-L-Rha (module M00793, complete in this genome):
1. D-Glucose 1-phosphate <=> dTDP-glucose. dTTP + D-Glucose 1-phosphate <=> Diphosphate + dTDP-glucose (R02328, EC 2.7.7.24). Catalysed by glucose-1-phosphate thymidylyltransferase: rfbA (AORI_0586).
2. dTDP-glucose <=> dTDP-4-oxo-6-deoxy-D-glucose. dTDP-glucose <=> dTDP-4-oxo-6-deoxy-D-glucose + H2O (R06513, EC 4.2.1.46). Catalysed by dTDP-glucose 4,6-dehydratase: rfbB (AORI_0991), rfbB (AORI_3188).
3. dTDP-4-oxo-6-deoxy-D-glucose <=> dTDP-4-dehydro-beta-L-rhamnose (R06514, EC 5.1.3.13). Catalysed by dTDP-4-dehydrorhamnose 3,5-epimerase: rfbC (AORI_0570).
4. dTDP-4-dehydro-beta-L-rhamnose <=> dTDP-L-rhamnose. dTDP-L-rhamnose + NADP+ <=> dTDP-4-dehydro-beta-L-rhamnose + NADPH + H+ (R02777, EC 1.1.1.133). Catalysed by dTDP-4-dehydrorhamnose reductase: rfbD (AORI_0992).

C10-C20 isoprenoid biosynthesis, bacteria (module M00364, complete in this genome):
1. Dimethylallyl diphosphate + Isopentenyl diphosphate <=> Geranyl diphosphate. Dimethylallyl diphosphate + Isopentenyl diphosphate <=> Diphosphate + Geranyl diphosphate (R01658, EC 2.5.1.1). Catalysed by geranylgeranyl diphosphate synthase, type I: idsA (AORI_1556), idsA (AORI_1614), idsA (AORI_2311).
2. Geranyl diphosphate + Isopentenyl diphosphate <=> trans,trans-Farnesyl diphosphate. Geranyl diphosphate + Isopentenyl diphosphate <=> Diphosphate + trans,trans-Farnesyl diphosphate (R02003, EC 2.5.1.10). Catalysed by geranylgeranyl diphosphate synthase, type I: idsA.
3. trans,trans-Farnesyl diphosphate + Isopentenyl diphosphate <=> Geranylgeranyl diphosphate. trans,trans-Farnesyl diphosphate + Isopentenyl diphosphate <=> Diphosphate + Geranylgeranyl diphosphate (R02061, EC 2.5.1.29). Catalysed by geranylgeranyl diphosphate synthase, type I: idsA.

Heme biosynthesis, plants and bacteria, glutamate => heme (module M00121, partly present):
1. L-Glutamate <=> L-Glutamyl-tRNA(Glu). tRNA(Glu) + L-Glutamate + ATP <=> L-Glutamyl-tRNA(Glu) + Diphosphate + AMP (R05578, EC 6.1.1.17). Catalysed by glutamyl-tRNA synthetase: gltX (AORI_5208).
2. L-Glutamyl-tRNA(Glu) <=> (S)-4-Amino-5-oxopentanoate. Reaction R04109 (hemA), as in step 1 of module M00846.
3. (S)-4-Amino-5-oxopentanoate <=> 5-Aminolevulinate. Reaction R02272 (hemL), as in step 2 of module M00846.
4. 5-Aminolevulinate <=> Porphobilinogen. Reaction R00036 (hemB), as in step 3 of module M00846.
5. Porphobilinogen <=> Hydroxymethylbilane. Reaction R00084 (hemC), as in step 4 of module M00846.
6. Hydroxymethylbilane <=> Uroporphyrinogen III. Reaction R03165 (hemD, cobA), as in step 5 of module M00846.
7. Uroporphyrinogen III <=> Coproporphyrinogen III. Uroporphyrinogen III <=> Coproporphyrinogen III + 4 CO2 (R03197, EC 4.1.1.37). Catalysed by uroporphyrinogen decarboxylase: hemE (AORI_2630).
8. Coproporphyrinogen III <=> Protoporphyrinogen IX. Reaction R03220 or R06895. No gene is listed for this step.
9. Protoporphyrinogen IX <=> Protoporphyrin. Protoporphyrinogen IX + 3 Oxygen <=> Protoporphyrin + 3 Hydrogen peroxide (R03222, EC 1.3.3.4). Catalysed by protoporphyrinogen/coproporphyrinogen III oxidase: hemY (AORI_2631), hemY (AORI_5297). Alternatively: Protoporphyrinogen IX + 3 Quinone <=> Protoporphyrin + 3 Hydroquinone (R09489, EC 1.3.5.3). Catalysed by menaquinone-dependent protoporphyrinogen oxidase: hemG (AORI_4637), hemG (AORI_5273).
10. Protoporphyrin <=> Heme. Protoporphyrin + Fe2+ <=> Heme + 2 H+ (R00310, EC 4.98.1.1). Catalysed by protoporphyrin/coproporphyrin ferrochelatase: hemH (AORI_3785).

Lysine biosynthesis, DAP aminotransferase pathway, aspartate => lysine (module M00527, partly present):
1. L-Aspartate <=> 4-Phospho-L-aspartate. Reaction R00480 (lysC), as in step 1 of module M00018.
2. 4-Phospho-L-aspartate <=> L-Aspartate 4-semialdehyde. Reaction R02291 (asd), as in step 2 of module M00018.
3. L-Aspartate 4-semialdehyde <=> (2S,4S)-4-Hydroxy-2,3,4,5-tetrahydrodipicolinate. L-Aspartate 4-semialdehyde + Pyruvate <=> (2S,4S)-4-Hydroxy-2,3,4,5-tetrahydrodipicolinate + H2O (R10147, EC 4.3.3.7). Catalysed by 4-hydroxy-tetrahydrodipicolinate synthase: dapA (AORI_2248), dapA (AORI_3983), dapA (AORI_7725).
4. (2S,4S)-4-Hydroxy-2,3,4,5-tetrahydrodipicolinate <=> 2,3,4,5-Tetrahydrodipicolinate. 2,3,4,5-Tetrahydrodipicolinate + NAD+ + H2O <=> (2S,4S)-4-Hydroxy-2,3,4,5-tetrahydrodipicolinate + NADH + H+ (R04198, EC 1.17.1.8). Catalysed by 4-hydroxy-tetrahydrodipicolinate reductase: dapB (AORI_2237). Alternatively: 2,3,4,5-Tetrahydrodipicolinate + NADP+ + H2O <=> (2S,4S)-4-Hydroxy-2,3,4,5-tetrahydrodipicolinate + NADPH + H+ (R04199, EC 1.17.1.8). Catalysed by 4-hydroxy-tetrahydrodipicolinate reductase: dapB.
5. 2,3,4,5-Tetrahydrodipicolinate <=> LL-2,6-Diaminoheptanedioate. Reaction R07613. No gene is listed for this step.
6. LL-2,6-Diaminoheptanedioate <=> meso-2,6-Diaminoheptanedioate (R02735, EC 5.1.1.7). Catalysed by diaminopimelate epimerase: dapF (AORI_2354).
7. meso-2,6-Diaminoheptanedioate <=> L-Lysine. meso-2,6-Diaminoheptanedioate <=> L-Lysine + CO2 (R00451, EC 4.1.1.20). Catalysed by diaminopimelate decarboxylase: lysA (AORI_6196), lysA (AORI_6587), lysA (AORI_7726).

Menaquinone biosynthesis, chorismate (+ polyprenyl-PP) => menaquinol (module M00116, partly present):
1. Chorismate <=> Isochorismate (R01717, EC 5.4.4.2). Catalysed by isochorismate synthase: entC (AORI_3538), entC (AORI_7178).
2. Isochorismate <=> 2-Succinyl-5-enolpyruvyl-6-hydroxy-3-cyclohexene-1-carboxylate. Isochorismate + 2-Oxoglutarate <=> 2-Succinyl-5-enolpyruvyl-6-hydroxy-3-cyclohexene-1-carboxylate + CO2 (R08165, EC 2.2.1.9). Catalysed by 2-succinyl-5-enolpyruvyl-6-hydroxy-3-cyclohexene-1-carboxylate synthase: menD (AORI_0509).
3. 2-Succinyl-5-enolpyruvyl-6-hydroxy-3-cyclohexene-1-carboxylate <=> (1R,6R)-6-Hydroxy-2-succinylcyclohexa-2,4-diene-1-carboxylate. Reaction R08166. No gene is listed for this step.
4. (1R,6R)-6-Hydroxy-2-succinylcyclohexa-2,4-diene-1-carboxylate <=> 2-Succinylbenzoate. 2-Succinylbenzoate + H2O <=> (1R,6R)-6-Hydroxy-2-succinylcyclohexa-2,4-diene-1-carboxylate (R04031, EC 4.2.1.113). Catalysed by o-succinylbenzoate synthase: menC (AORI_4236), menC (AORI_7327).
5. 2-Succinylbenzoate <=> 2-Succinylbenzoyl-CoA. ATP + 2-Succinylbenzoate + CoA <=> AMP + Diphosphate + 2-Succinylbenzoyl-CoA (R04030, EC 6.2.1.26). Catalysed by o-succinylbenzoate---CoA ligase: menE (AORI_0506).
6. 2-Succinylbenzoyl-CoA <=> 1,4-Dihydroxy-2-naphthoyl-CoA. 2-Succinylbenzoyl-CoA <=> 1,4-Dihydroxy-2-naphthoyl-CoA + H2O (R07263, EC 4.1.3.36). Catalysed by naphthoate synthase: menB (AORI_0508).
7. 1,4-Dihydroxy-2-naphthoyl-CoA <=> 1,4-Dihydroxy-2-naphthoate. Reaction R07262. No gene is listed for this step.
8. 1,4-Dihydroxy-2-naphthoate + all-trans-Polyprenyl diphosphate <=> Demethylmenaquinol. all-trans-Polyprenyl diphosphate + 1,4-Dihydroxy-2-naphthoate <=> Demethylmenaquinol + Diphosphate + CO2 (R10757, EC 2.5.1.74). Catalysed by 1,4-dihydroxy-2-naphthoate polyprenyltransferase: menA (AORI_0505).
9. Demethylmenaquinol <=> Menaquinol. Demethylmenaquinol + S-Adenosyl-L-methionine <=> Menaquinol + S-Adenosyl-L-homocysteine (R09736, EC 2.1.1.163). Catalysed by demethylmenaquinone methyltransferase / 2-methoxy-6-polyprenyl-1,4-benzoquinol methylase: ubiE (AORI_0516).

Shikimate pathway, phosphoenolpyruvate + erythrose-4P => chorismate (module M00022, partly present):
1. Phosphoenolpyruvate + D-Erythrose 4-phosphate <=> 2-Dehydro-3-deoxy-D-arabino-heptonate 7-phosphate. Phosphoenolpyruvate + D-Erythrose 4-phosphate + H2O <=> 2-Dehydro-3-deoxy-D-arabino-heptonate 7-phosphate + Orthophosphate (R01826, EC 2.5.1.54). Catalysed by 3-deoxy-7-phosphoheptulonate synthase: aroF (AORI_1506), aroF (AORI_2422), aroF (AORI_3549), aroF (AORI_5620).
2. 2-Dehydro-3-deoxy-D-arabino-heptonate 7-phosphate <=> 3-Dehydroquinate. 2-Dehydro-3-deoxy-D-arabino-heptonate 7-phosphate <=> 3-Dehydroquinate + Orthophosphate (R03083, EC 4.2.3.4). Catalysed by 3-dehydroquinate synthase: aroB (AORI_2731).
3. 3-Dehydroquinate <=> 3-Dehydroshikimate. 3-Dehydroquinate <=> 3-Dehydroshikimate + H2O (R03084, EC 4.2.1.10). Catalysed by 3-dehydroquinate dehydratase II: aroQ (AORI_2732).
4. 3-Dehydroshikimate <=> Shikimate. Reaction R02413. No gene is listed for this step.
5. Shikimate <=> Shikimate 3-phosphate. ATP + Shikimate <=> ADP + Shikimate 3-phosphate (R02412, EC 2.7.1.71). Catalysed by shikimate kinase: aroK (AORI_2729).
6. Shikimate 3-phosphate <=> 5-O-(1-Carboxyvinyl)-3-phosphoshikimate. Phosphoenolpyruvate + Shikimate 3-phosphate <=> Orthophosphate + 5-O-(1-Carboxyvinyl)-3-phosphoshikimate (R03460, EC 2.5.1.19). Catalysed by 3-phosphoshikimate 1-carboxyvinyltransferase: aroA (AORI_5035), aroA (AORI_6557).
7. 5-O-(1-Carboxyvinyl)-3-phosphoshikimate <=> Chorismate. 5-O-(1-Carboxyvinyl)-3-phosphoshikimate <=> Chorismate + Orthophosphate (R01714, EC 4.2.3.5). Catalysed by chorismate synthase: aroC (AORI_2728).

Tryptophan biosynthesis, chorismate => tryptophan (module M00023, partly present):
1. Chorismate <=> Anthranilate. Chorismate + Ammonia <=> Anthranilate + Pyruvate + H2O (R00985, EC 4.1.3.27). Catalysed by anthranilate synthase component I: trpE (AORI_5636). Alternatively: Chorismate + L-Glutamine <=> Anthranilate + Pyruvate + L-Glutamate (R00986, EC 4.1.3.27). Catalysed by anthranilate synthase component I: trpE.
2. Anthranilate <=> N-(5-Phospho-D-ribosyl)anthranilate. N-(5-Phospho-D-ribosyl)anthranilate + Diphosphate <=> Anthranilate + 5-Phospho-alpha-D-ribose 1-diphosphate (R01073, EC 2.4.2.18). Catalysed by anthranilate phosphoribosyltransferase: trpD (AORI_5731).
3. N-(5-Phospho-D-ribosyl)anthranilate <=> 1-(2-Carboxyphenylamino)-1-deoxy-D-ribulose 5-phosphate (R03509, EC 5.3.1.24). Catalysed by phosphoribosyl isomerase A: hisA.
4. 1-(2-Carboxyphenylamino)-1-deoxy-D-ribulose 5-phosphate <=> Indoleglycerol phosphate. 1-(2-Carboxyphenylamino)-1-deoxy-D-ribulose 5-phosphate <=> Indoleglycerol phosphate + CO2 + H2O (R03508, EC 4.1.1.48). Catalysed by indole-3-glycerol phosphate synthase: trpC (AORI_5634).
5. Indoleglycerol phosphate <=> L-Tryptophan. L-Serine + Indoleglycerol phosphate <=> L-Tryptophan + D-Glyceraldehyde 3-phosphate + H2O (R02722, EC 4.2.1.20). Catalysed by tryptophan synthase alpha chain: trpA (AORI_5632); tryptophan synthase beta chain: trpB (AORI_5633); tryptophan synthase beta chain: trpB (AORI_1728).

Riboflavin biosynthesis, plants and bacteria, GTP => riboflavin/FMN/FAD (module M00125, partly present):
1. GTP <=> 2,5-Diamino-6-(5-phospho-D-ribosylamino)pyrimidin-4(3H)-one. GTP + 4 H2O <=> Formate + 2,5-Diamino-6-(5-phospho-D-ribosylamino)pyrimidin-4(3H)-one + 2 Orthophosphate (R00425, EC 3.5.4.25). Catalysed by 3,4-dihydroxy 2-butanone 4-phosphate synthase / GTP cyclohydrolase II: ribA (AORI_1320), ribA (AORI_2763).
2. 2,5-Diamino-6-(5-phospho-D-ribosylamino)pyrimidin-4(3H)-one <=> 5-Amino-6-(5'-phosphoribosylamino)uracil. Reaction R03459. No gene is listed for this step.
3. 5-Amino-6-(5'-phosphoribosylamino)uracil <=> 5-Amino-6-(5'-phospho-D-ribitylamino)uracil. Reaction R03458. No gene is listed for this step.
4. 5-Amino-6-(5'-phospho-D-ribitylamino)uracil <=> 5-Amino-6-(1-D-ribitylamino)uracil. Reaction R07280. No gene is listed for this step.
5. New starting compound: D-Ribulose 5-phosphate <=> L-3,4-Dihydroxybutan-2-one 4-phosphate. D-Ribulose 5-phosphate <=> L-3,4-Dihydroxybutan-2-one 4-phosphate + Formate (R07281, EC 4.1.99.12). Catalysed by 3,4-dihydroxy 2-butanone 4-phosphate synthase / GTP cyclohydrolase II: ribA.
6. 5-Amino-6-(1-D-ribitylamino)uracil + L-3,4-Dihydroxybutan-2-one 4-phosphate <=> 6,7-Dimethyl-8-(D-ribityl)lumazine. 5-Amino-6-(1-D-ribitylamino)uracil + L-3,4-Dihydroxybutan-2-one 4-phosphate <=> 6,7-Dimethyl-8-(D-ribityl)lumazine + 2 H2O + Orthophosphate (R04457, EC 2.5.1.78). Catalysed by 6,7-dimethyl-8-ribityllumazine synthase: ribH (AORI_2764).
7. 6,7-Dimethyl-8-(D-ribityl)lumazine <=> Riboflavin. 2 6,7-Dimethyl-8-(D-ribityl)lumazine <=> Riboflavin + 5-Amino-6-(1-D-ribitylamino)uracil (R00066, EC 2.5.1.9). Catalysed by riboflavin synthase: ribE (AORI_2762).
8. Riboflavin <=> FMN. ATP + Riboflavin <=> ADP + FMN (R00549, EC 2.7.1.26). Catalysed by riboflavin kinase: ribF (AORI_2476); riboflavin kinase / FMN adenylyltransferase: ribF (AORI_2231).
9. FMN <=> FAD. ATP + FMN <=> Diphosphate + FAD (R00161, EC 2.7.7.2). Catalysed by riboflavin kinase / FMN adenylyltransferase: ribF.

Pantothenate biosynthesis, valine/L-aspartate => pantothenate (module M00119, partly present):
1. L-Valine <=> 3-Methyl-2-oxobutanoic acid. Reaction R01214 (ilvE), as in step 5 of module M00019.
2. 3-Methyl-2-oxobutanoic acid <=> 2-Dehydropantoate. 5,10-Methylenetetrahydrofolate + 3-Methyl-2-oxobutanoic acid + H2O <=> Tetrahydrofolate + 2-Dehydropantoate (R01226, EC 2.1.2.11). Catalysed by 3-methyl-2-oxobutanoate hydroxymethyltransferase: panB (AORI_1206).
3. 2-Dehydropantoate <=> (R)-Pantoate. Reaction R02472. No gene is listed for this step.
4. New starting compound: L-Aspartate <=> beta-Alanine. L-Aspartate <=> beta-Alanine + CO2 (R00489, EC 4.1.1.11, 4.1.1.15). Catalysed by aspartate 1-decarboxylase: panD (AORI_7506); glutamate decarboxylase: gadB (AORI_7642).
5. (R)-Pantoate + beta-Alanine <=> Pantothenate. ATP + (R)-Pantoate + beta-Alanine <=> AMP + Diphosphate + Pantothenate (R02473, EC 6.3.2.1). Catalysed by pantoate--beta-alanine ligase: panC (AORI_7507).

Dihydrokalafungin biosynthesis, octaketide => dihydrokalafungin (module M00779, partly present):
1. Octaketide bicyclic intermediate <=> (S)-Chiral alcohol. Octaketide bicyclic intermediate + NADPH + H+ <=> (S)-Chiral alcohol + NADP+ (R09306, EC 1.1.1.-). Catalysed by ketoreductase RED1: AORI_2196.
2. (S)-Chiral alcohol <=> (S)-Hemiketal (R09307). Catalysed by ketoreductase RED1: AORI_2196.
3. (S)-Hemiketal <=> (S)-DNPA. (S)-Hemiketal <=> (S)-DNPA + H2O (R09308, EC 4.2.1.-). Catalysed by ketoreductase RED1: AORI_2196; dehydratase: AORI_2036.
4. (S)-DNPA <=> 6-Deoxydihydrokalafungin. Reaction R06695. No gene is listed for this step.
5. 6-Deoxydihydrokalafungin => Dihydrokalafungin. 6-Deoxydihydrokalafungin + Reduced FMN + Oxygen <=> Dihydrokalafungin + FMN + H2O (R09314). No gene is listed for this reaction. Then: Reduced FMN + NAD+ <=> FMN + NADH + H+ (R05705). No gene is listed for this reaction. Then: 6-Deoxydihydrokalafungin + Oxygen <=> Dihydrokalafungin + H2O (R06696). Catalysed by C-6 monooxygenase: AORI_4199.

Phenylalanine biosynthesis, chorismate => phenylpyruvate => phenylalanine (module M00024, partly present):
1. Chorismate <=> Prephenate (R01715, EC 5.4.99.5). Catalysed by chorismate mutase: AORI_0789, AORI_1164.
2. Prephenate <=> Phenylpyruvate. Prephenate <=> Phenylpyruvate + H2O + CO2 (R01373, EC 4.2.1.51, 4.2.1.91). Catalysed by cyclohexadienyl dehydratase: AORI_7330; prephenate dehydratase: pheA (AORI_0178).
3. Phenylpyruvate <=> L-Phenylalanine. L-Phenylalanine + 2-Oxoglutarate <=> Phenylpyruvate + L-Glutamate (R00694, EC 2.6.1.1, 2.6.1.9). Catalysed by aspartate aminotransferase: aspB (AORI_0617), aspB (AORI_1893); histidinol-phosphate aminotransferase: hisC.

Neocarzinostatin naphthoate moiety biosynthesis, malonyl-CoA => 2-hydroxy-5-methyl-1-naphthoate => 2-hydroxy-7-methoxy-5-methyl-1-naphthoyl-CoA (module M00830, partly present):
1. Malonyl-CoA <=> 2-Hydroxy-5-methyl-1-naphthoate. Reaction R11125. No gene is listed for this step.
2. 2-Hydroxy-5-methyl-1-naphthoate <=> 2,7-Dihydroxy-5-methyl-1-naphthoate. 2-Hydroxy-5-methyl-1-naphthoate + 2 Reduced ferredoxin + 2 H+ + Oxygen <=> 2,7-Dihydroxy-5-methyl-1-naphthoate + 2 Oxidized ferredoxin + H2O (R10796, EC 1.14.15.31). Catalysed by 2-hydroxy-5-methyl-1-naphthoate 7-hydroxylase: AORI_4218.
3. 2,7-Dihydroxy-5-methyl-1-naphthoate <=> 2-Hydroxy-7-methoxy-5-methyl-1-naphthoate. S-Adenosyl-L-methionine + 2,7-Dihydroxy-5-methyl-1-naphthoate <=> S-Adenosyl-L-homocysteine + 2-Hydroxy-7-methoxy-5-methyl-1-naphthoate (R10963, EC 2.1.1.303). Catalysed by 2,7-dihydroxy-5-methyl-1-naphthoate 7-O-methyltransferase: AORI_6472.
4. 2-Hydroxy-7-methoxy-5-methyl-1-naphthoate <=> 2-Hydroxy-7-methoxy-5-methyl-1-naphthoyl-CoA. ATP + 2-Hydroxy-7-methoxy-5-methyl-1-naphthoate + CoA <=> AMP + Diphosphate + 2-Hydroxy-7-methoxy-5-methyl-1-naphthoyl-CoA (R10771, EC 6.2.1.43). Catalysed by 2-hydroxy-7-methoxy-5-methyl-1-naphthoate---CoA ligase: dhbE (AORI_6598).

dTDP-L-megosamine biosynthesis (module M00800, partly present):
1. dTDP-4-oxo-6-deoxy-D-glucose <=> dTDP-3,4-dioxo-2,6-dideoxy-D-glucose. dTDP-4-oxo-6-deoxy-D-glucose <=> dTDP-3,4-dioxo-2,6-dideoxy-D-glucose + H2O (R05518, EC 4.2.1.159). Catalysed by dTDP-4-dehydro-6-deoxy-alpha-D-glucopyranose 2,3-dehydratase: AORI_1498.
2. dTDP-3,4-dioxo-2,6-dideoxy-D-glucose <=> dTDP-3-amino-2,3,6-trideoxy-4-keto-D-glucose. dTDP-3,4-dioxo-2,6-dideoxy-D-glucose + L-Glutamate <=> dTDP-3-amino-2,3,6-trideoxy-4-keto-D-glucose + 2-Oxoglutarate (R06631, EC 2.6.1.-). Catalysed by dTDP-3-amino-2,3,6-trideoxy-4-keto-D-glucose/dTDP-3-amino-3,4,6-trideoxy-alpha-D-glucose/dTDP-2,6-dideoxy-D-kanosamine transaminase: AORI_1500.
3. dTDP-3-amino-2,3,6-trideoxy-4-keto-D-glucose <=> dTDP-3-N,N-dimethylamino-2,3,6-trideoxy-4-keto-D-glucose. Reaction R11045. No gene is listed for this step.
4. dTDP-3-N,N-dimethylamino-2,3,6-trideoxy-4-keto-D-glucose <=> dTDP-3-N,N-dimethylamino-4-oxo-2,3,6-trideoxy-L-allose (R11046, EC 5.1.3.-). Catalysed by 5-epimerase: rfbC (AORI_1501).
